Ubiquinone and other terpenoid-quinone biosynthesis in Haemophilus influenzae 86-028NP
Subsystem of 281310.6 (emmamglass/PATHGENN), a genome-scale metabolic model of Haemophilus influenzae 86-028NP. It holds 22 reactions and 23 genes.
The model file names no subsystems; reactions are grouped by the subsystem or pathway that their identifiers have in BiGG, VMH, KEGG or MetaCyc, so a group may be only a fragment of its pathway.
Identifiers like anb:ANA_C12648 are KEGG genes, often of other species, which seem to stand in for this genome's matching genes.

reaction | equation | compartment | EC | gene rule | PMID
rxn32357_c: R05614 | S-Adenosyl-L-methionine + 2-Octaprenyl-3-methyl-5-hydroxy-6-methoxy-1,4-benzoquinone ⇌ S-Adenosyl-homocysteine + Ubiquinone-8 + 3 H+ | cytosol | 2.1.1.64 | anb:ANA_C12648 or byl:A4V09_09960 or sphm:G432_17560 | -
rxn03395_c: S-Adenosyl-L-Methionine:3-(All-Trans-Octaprenyl)Benzene-1,2-Diol 2-O-Methyltransferase | 2-Octaprenyl-6-hydroxyphenol + S-Adenosyl-L-methionine ⇌ 2-Octaprenyl-6-methoxyphenol + S-Adenosyl-homocysteine + H+ | cytosol | 2.1.1.222 | anb:ANA_C12648 or byl:A4V09_09960 or sphm:G432_17560 | -
rxn33220_c: S-Adenosyl-L-Methionine:3-Polyprenylcatechol 1-O-Methyltransferase; | 3-Polyprenylcatechol + S-Adenosyl-L-methionine ⇌ 2-Polyprenyl-6-methoxyphenol + S-Adenosyl-homocysteine + H+ | cytosol | 2.1.1.-, 2.1.1.222 | anb:ANA_C12648 or byl:A4V09_09960 or sphm:G432_17560 | -
rxn15785_c: R08781 | 2-Polyprenyl-3-methyl-5-hydroxy-6-methoxy-1,4-benzoquinone + S-Adenosyl-L-methionine ⇌ Q + S-Adenosyl-homocysteine | cytosol | 2.1.1.114, 2.1.1.64 | anb:ANA_C12648 or byl:A4V09_09960 or sphm:G432_17560 | -
rxn15783_c: R08774 | 2-Polyprenyl-6-methoxy-1,4-benzoquinone + S-Adenosyl-L-methionine ⇌ 2-Polyprenyl-3-methyl-6-methoxy-1,4-benzoquinone + S-Adenosyl-homocysteine + H+ | cytosol | 2.1.1.201 | asip:AQUSIP_07490 or noc:Noc_2232 | -
rxn06831_c: S-Adenosyl-L-Methione:Demethylmenaquinone Methyltransferase | S-Adenosyl-L-methionine + 2dmmq7 ⇌ S-Adenosyl-homocysteine + H+ + mql7 | cytosol | 2.1.1.163 | asip:AQUSIP_07490 or noc:Noc_2232 | -
rxn16584_c: S-adenosyl-L-methione:demethylmenaquinol methyltransferase | Demethylmenaquinol + S-Adenosyl-L-methionine ⇌ S-Adenosyl-homocysteine + H+ + Menaquinol | cytosol | 2.1.1.163 | asip:AQUSIP_07490 or noc:Noc_2232 | -
rxn11156_c: Nadh:Menaquinone Oxidoreductase | mql7 + NADH + H+ ⇌ Menaquinol + NAD | cytosol | 1.6.5.2 | esj:SJ05684_b55300 or hih:NF38_07525 or meth:MBMB1_1731 or asx:CDL62_16790 | -
rxn00965_c: 4-Hydroxybenzoyl-CoA hydrolase | 4-Hydroxybenzoyl-CoA + H2O → 4-Hydroxybenzoate + CoA + H+ | cytosol | 3.1.2.23 | cmai:BFX80_09195 | -
rxn37937_c: Tyrosine Transaminase | L-Tyrosine + 2-Oxoglutarate ⇌ L-Glutamate + p-hydroxyphenylpyruvate | cytosol | 2.6.1.1, 2.6.1.5, 2.6.1.57 | hit:NTHI1423 or hit:NTHI0601 or mdv:C5Q96_00430 or hit:NTHI1334 | -
rxn23800_c: RXN-2562 | delta-Tocopherol + S-Adenosyl-L-methionine → beta-Tocopherol + S-Adenosyl-homocysteine + H+ | cytosol | 2.1.1.95 | rev:HUE57_04210 | -
rxn27334_c: S-adenosyl-L-methionine:gamma-tocopherol 5-O-methyltransferase | gamma-Tocopherol + S-Adenosyl-L-methionine → Vitamin E + S-Adenosyl-homocysteine + H+ | cytosol | 2.1.1.95 | rev:HUE57_04210 | -
rxn19940_c: Menf | Chorismate ⇌ Isochorismate | cytosol | 5.4.4.2, 5.4.99.6 | hit:NTHI0393 | -
rxn17648_c: Sephchc Synthase | 2-Oxoglutarate + H+ + Isochorismate → CO2 + 2-Succinyl-5-enolpyruvyl-6-hydroxy-3-cyclohexene-1-carboxylate | cytosol | 2.2.1.9 | hit:NTHI0392 | -
rxn25492_c: 5-Enolpyruvoyl-6-Hydroxy-2-Succinylcyclohex-3-Ene-1-Carboxylate Pyruvate-Lyase [(1R,6R)-6-Hydroxy-2-Succinylcyclohexa-2,4-Diene-1-Carboxylate-Forming] | 2-Succinyl-5-enolpyruvyl-6-hydroxy-3-cyclohexene-1-carboxylate → SHCHC + Pyruvate | cytosol | 4.2.99.20 | hit:NTHI0391 | -
rxn20471_c: (1R,6R)-6-hydroxy-2-succinylcyclohexa-2,4-diene-1-carboxylate hydrolyase (2-succinylbenzoate-forming) | SHCHC → Succinylbenzoate + H2O | cytosol | 4.2.1.113 | hit:NTHI1142 | -
rxn02831_c: O-Succinylbenzoate:CoA ligase (AMP-forming) | Succinylbenzoate + ATP + CoA → Succinylbenzoyl-CoA + PPi + AMP + H+ | cytosol | 6.2.1.26 | hit:NTHI0290 | -
rxn32673_c: Naphthoate Synthase | Succinylbenzoyl-CoA + H+ ⇌ 1,4-Dihydroxy-2-naphthoyl-CoA + H2O | cytosol | 4.1.3.36 | hit:NTHI1141 | -
rxn25494_c: 1,4-dihydroxy-2-naphthoyl-CoA hydrolase | H2O + 1,4-Dihydroxy-2-naphthoyl-CoA → CoA + H+ + 1-4-Dihydroxy-2-naphthoate | cytosol | 3.1.2.28 | hit:NTHI1330 | -
rxn04673_c: rxn04673 | 1-4-Dihydroxy-2-naphthoate + Phytyl diphosphate → Demethylphylloquinone + CO2 + PPi + 2 H+ | cytosol | 2.5.1.- | hih:NF38_02520 | -
rxn04674_c: rxn04674 | S-Adenosyl-L-methionine + Demethylphylloquinone → Vitamin K1 + S-Adenosyl-homocysteine + H+ | cytosol | 2.1.1.163 | asip:AQUSIP_07490 or noc:Noc_2232 | -
rxn03397_c | 2-Octaprenyl-6-methoxy-1,4-benzoquinone + S-Adenosyl-L-methionine → 2-Octaprenyl-3-methyl-6-methoxy-1,4-benzoquinone + S-Adenosyl-homocysteine + H+ | cytosol | 2.1.1.201 | asip:AQUSIP_07490 or noc:Noc_2232 | -

Genes: anb:ANA_C12648, byl:A4V09_09960, sphm:G432_17560, hih:NF38_02520, cmai:BFX80_09195, esj:SJ05684_b55300, hih:NF38_07525, meth:MBMB1_1731, asx:CDL62_16790, hit:NTHI1141, hit:NTHI1423, hit:NTHI0601, mdv:C5Q96_00430, hit:NTHI1334, rev:HUE57_04210, hit:NTHI1330, hit:NTHI0393, hit:NTHI0391, hit:NTHI1142, hit:NTHI0290, hit:NTHI0392, asip:AQUSIP_07490, noc:Noc_2232